One subsystem of EMBL GEMs Bifidobacterium gallicum DSM 20093 LMG 11596, a genome-scale metabolic model of Bifidobacterium gallicum DSM 20093 LMG 11596: 3 reactions.
The model file names no subsystems; reactions are grouped by the subsystem or pathway that their identifiers have in BiGG, VMH, KEGG or MetaCyc, so a group may be only a fragment of its pathway.

1. Dihydroneopterin aldolase
   Dihydroneopterin -> Glycolaldehyde + 2 Amino 4 hydroxy 6 hydroxymethyl 7 8 dihydropteridine  (cytosol)

2. Dihydropteroate synthase
   4-Aminobenzoate + 2 Amino 4 hydroxy 6 hydroxymethyl 7 8 dihydropteridine -> Dihydropteroate + H2O  (cytosol)

3. PABB, EC 2.6.1.85
   Chorismate + Ammonium -> 4-amino-4-deoxychorismate + H2O  (cytosol)

Subsystem: Folate biosynthesis